One subsystem of iMF721 4 April 2014 (combogenomics/PhTAC125_metabolic_reconstruction), a genome-scale metabolic model of an organism or community that the file does not name: 12 reactions and 8 genes.
The model file names no subsystems; reactions are grouped by the subsystem or pathway that their identifiers have in BiGG, VMH, KEGG or MetaCyc, so a group may be only a fragment of its pathway.

1. 1-Deoxy-D-xylulose-5-phosphate isomeroreductase, EC 1.1.1.267
   NADP + 2-C-methyl-D-erythritol4-phosphate ⇌ NADPH + H+ + 1-deoxy-D-xylulose5-phosphate  (cytosol)
   Genes: PSHAa2030

2. CTP: 2-C-Methyl-D-erythritol 4-phosphate cytidylyltransferase, EC 2.7.7.60
   CTP + 2-C-methyl-D-erythritol4-phosphate ⇌ PPi + 4--cytidine5-diphospho-2-C-methyl-D-erythritol  (cytosol)
   Genes: PSHAa0684

3. ATP: 4-(Cytidine 5'-diphospho)-2-C-methyl-D-erythritol, EC 2.7.1.148
   ATP + 4--cytidine5-diphospho-2-C-methyl-D-erythritol ⇌ ADP + 2-phospho-4--cytidine5-diphospho-2-C-methyl-D-erythritol  (cytosol)
   Genes: PSHAa1055

4. 2-Phospho-4-(cytidine 5'-diphospho)-2-C-methyl-D-erythritol, EC 4.6.1.12
   2-phospho-4--cytidine5-diphospho-2-C-methyl-D-erythritol ⇌ CMP + 2-C-methyl-D-erythritol2-4-cyclodiphosphate  (cytosol)
   Genes: PSHAa0685

5. 1-hydroxy-2-methyl-2-(E)-butenyl 4-diphosphate reductase (ipdp), EC 1.17.1.2
   NADH + H+ + 1-Hydroxy-2-methyl-2-butenyl 4-diphosphate ⇌ H2O + NAD + Isopentenyldiphosphate  (cytosol)
   Genes: PSHAa0921

6. trans,trans-Farnesyl-diphosphate:isopentenyl-diphosphate, EC 2.5.1.29
   Isopentenyldiphosphate + Farnesyldiphosphate → PPi + Geranylgeranyl diphosphate  (cytosol)
   Genes: (PSHAa2657) or (PSHAa2365)

7. Geranyl-diphosphate:isopentenyl-diphosphate geranyltrans-transferase, EC 2.5.1.10
   Isopentenyldiphosphate + Geranyldiphosphate → PPi + Farnesyldiphosphate  (cytosol)
   Genes: (PSHAa2657 and PSHAa2365) or (PSHAa2365)

8. di-trans,poly-cis-Decaprenyl-diphosphate:isopentenyl-diphosphate, EC 2.5.1.31
   7 Isopentenyldiphosphate + trans,trans,cis-Geranylgeranyl diphosphate → 7 PPi + Bactoprenyl diphosphate  (cytosol)
   Genes: PSHAa2032

9. Dimethylallyl-diphosphate:isopentenyl-diphosphate, EC 2.5.1.10
   Isopentenyldiphosphate + DMAPP → PPi + Geranyldiphosphate  (cytosol)
   Genes: (PSHAa2657 and PSHAa2365) or (PSHAa2365)

10. 1-hydroxy-2-methyl-2-(E)-butenyl 4-diphosphate reductase (dmpp), EC 1.17.1.2
   NADH + H+ + 1-Hydroxy-2-methyl-2-butenyl 4-diphosphate ⇌ H2O + NAD + DMAPP  (cytosol)
   Genes: PSHAa0921

11. dimethyallyl diphosphate:NADP+ oxidoreductase, EC 1.17.1.2
   H2O + NADP + DMAPP ⇌ NADPH + H+ + 1-Hydroxy-2-methyl-2-butenyl 4-diphosphate  (cytosol)
   Genes: PSHAa0921

12. isopentenyl-diphosphate:NAD(P)+ oxidoreductase, EC 1.17.1.2
   NADPH + H+ + 1-Hydroxy-2-methyl-2-butenyl 4-diphosphate → H2O + NADP + Isopentenyldiphosphate  (cytosol)
   Genes: PSHAa0921

Genes: PSHAa0685, PSHAa0921, PSHAa2657, PSHAa2365, PSHAa1055, PSHAa2032, PSHAa2030, PSHAa0684

Subsystem: Terpenoid backbone biosynthesis